2-Acyl-sn-glycero-3-phosphoethanolamine (N-C14:0) metabolism (SMP0696464)

Organism: Campylobacter gracilis RM3268
Category: Metabolite Pathway / Metabolic
Propagated by homology from SMP0653515

Description
The metabolism of 1-Acyl-sn-glycero-3-phosphoethanolamine compounds represents a tightly coordinated sequence of biosynthetic and degradative processes that connect lipid metabolism with central carbon pathways such as glycolysis. The pathway typically begins with the formation of glycerol 3-phosphate, generated through the NADPH-dependent reduction of dihydroxyacetone phosphate (DHAP) by glycerol-3-phosphate dehydrogenase, linking the lipid pathway to glycolytic intermediates. This glycerol 3-phosphate then serves as a foundational scaffold for phospholipid biosynthesis. In the first acylation step, glycerol-3-phosphate acyltransferase transfers an acyl group from a corresponding acyl-CoA (such as lauroyl-, myristoyl-, or palmitoyl-CoA) to the sn-1 position, producing a lysophosphatidic acid (LysoPA) species. A second acyl chain, typically unsaturated, is added at the sn-2 position by 1-acylglycerol-3-phosphate O-acyltransferase, forming a fully acylated phosphatidic acid (PA). This PA is then activated by CDP-diglyceride synthetase using cytidine triphosphate (CTP) to yield CDP-diacylglycerol (CDP-DG), a key intermediate in the biosynthesis of phospholipids. Through the action of phosphatidylserine synthase, L-serine is incorporated to form phosphatidylserine (PS), which is subsequently decarboxylated by phosphatidylserine decarboxylase to produce phosphatidylethanolamine (PE). This PE can then undergo N-acylation of its ethanolamine headgroup, catalyzed by phospholipase A1, which transfers an additional acyl group (often saturated) from an acyl-CoA to form 1-Acyl-sn-glycero-3-phosphoethanolamine (N-acyl-PE). At this point, the N-acyl-PE molecule may function as a membrane-associated signaling or structural lipid. However, it can also be routed back into central metabolism. Glycerophosphoryl diester phosphodiesterase hydrolyzes the compound to yield 1-acyl-sn-glycerol 3-phosphate, ethanolamine, and a proton. The liberated ethanolamine is further catabolized by ethanolamine ammonia-lyase, which converts it into acetaldehyde and ammonia. Acetaldehyde is then oxidized by acetaldehyde dehydrogenase in the presence of NAD⁺ and Coenzyme A to form acetyl-CoA, a core metabolic intermediate that feeds directly into the TCA cycle or glycolysis via the acetyl-CoA.